# Cardiolipin Biosynthesis CL(22:5(7Z,10Z,13Z,16Z,19Z)/22:6(4Z,7Z,10Z,13Z,16Z,19Z)/20:3(11Z,14Z,17Z)/22:6(4Z,7Z,10Z,13Z,16Z,19Z)) (SMP0344720)

Organism: Mus musculus
Category: Metabolite Pathway / Metabolic

## Description
Cardiolipin (CL) is an important component of the inner mitochondrial membrane where it constitutes about 20% of the total lipid composition. It is essential for the optimal function of numerous enzymes that are involved in mitochondrial energy metabolism (Wikipedia). Cardiolipin biosynthesis occurs mainly in the mitochondria, but there also exists an alternative synthesis route for CDP-diacylglycerol that takes place in the endoplasmic reticulum. This second route may supplement this pathway. All membrane-localized enzymes are coloured dark green in the image. First, dihydroxyacetone phosphate (or glycerone phosphate) from glycolysis is used by the cytosolic enzyme glycerol-3-phosphate dehydrogenase [NAD(+)] to synthesize sn-glycerol 3-phosphate. Second, the mitochondrial outer membrane enzyme glycerol-3-phosphate acyltransferase esterifies an acyl-group to the sn-1 position of sn-glycerol 3-phosphate to form 1-acyl-sn-glycerol 3-phosphate (lysophosphatidic acid or LPA). Third, the enzyme 1-acyl-sn-glycerol-3-phosphate acyltransferase converts LPA into phosphatidic acid (PA or 1,2-diacyl-sn-glycerol 3-phosphate) by esterifying an acyl-group to the sn-2 position of the glycerol backbone. PA is then transferred to the inner mitochondrial membrane to continue cardiolipin synthesis. Fourth, magnesium-dependent phosphatidate cytidylyltransferase catalyzes the conversion of PA into CDP-diacylglycerol. Fifth, CDP-diacylglycerol--glycerol-3-phosphate 3-phosphatidyltransferase synthesizes phosphatidylglycerophosphate (PGP). Sixth, phosphatidylglycerophosphatase and protein-tyrosine phosphatase dephosphorylates PGP to form phosphatidylglycerol (PG). Last, cardiolipin synthase catalyzes the synthesis of cardiolipin by transferring a phosphatidyl group from a second CDP-diacylglycerol to PG. It requires a divalent metal cation cofactor.

## References
PMID 3027100, PMID 3755721, PMID 3015943, PMID 1721057, PMID 16682971, PMID 16141072